GCA_003697165.2 (dienerlab/2026_strain_course): polymyxin resistance
Organism: an organism or community that the file does not name
7 reactions and 3 genes.

- NAD + UDPglucuronate → CO2 + NADH + UDP-L-Ara4O in the cytosol. rxn07473 (EC 1.1.1.305), encoded by CP033092_2_1584. KEGG R07658; MetaNetX MNXR105064.
- L-Glutamate + UDP-L-Ara4O ⇌ 2-Oxoglutarate + UDP-L-Ara4N in the cytosol. rxn07474 (EC 2.6.1.92, 2.6.1.87), encoded by CP033092_2_1586. KEGG R07659; MetaNetX MNXR105074.
- 10-Formyltetrahydrofolate + UDP-L-Ara4N → H+ + Tetrahydrofolate + UDP-L-Ara4FN in the cytosol. rxn07475 (EC 2.1.2.13), encoded by CP033092_2_1584. KEGG R07660; MetaNetX MNXR105113.
- H+ + Undecaprenylphosphate + UDP-L-Ara4FN ⇌ UDP + Undecaprenyl phosphate alpha-L-Ara4FN in the cytosol. UDP-4-deoxy-4-formamido-L-arabinose:undecaprenyl-phosphate 4-deoxy-4-formamido-L-arabinosyltransferase (EC 2.4.2.53), encoded by CP033092_2_1585.
- H2O + Undecaprenyl phosphate alpha-L-Ara4FN ⇌ Formate + Undecaprenyl phosphate alpha-L-Ara4N in the cytosol. 4-deoxy-4-formamido-L-arabinose-phosphoundecaprenol amidohydrolase (EC 3.5.1.-), no gene assigned. KEGG R07662; MetaNetX MNXR111257.
- FAD + L-Proline → 1-Pyrroline-5-carboxylate + FADH2 in the cytosol. Proline dehydrogenase (EC 2.6.1.92, 2.6.1.87), encoded by CP033092_2_1586. KEGG R10507; MetaNetX MNXR103187.
- NAD + UDPglucuronate → CO2 + NADH + UDP-4-keto-pyranose in the cytosol. UDP-glucuronate C-4'' decarboxylase (EC 1.1.1.305), encoded by CP033092_2_1584. KEGG R07658; MetaNetX MNXR105064.